Cardiolipin Biosynthesis CL(i-14:0/i-17:0/a-13:0/i-12:0)[rac] (SMP0458428)

Organism: Homo sapiens
Category: Metabolite Pathway / Metabolic

Reactions among these elements:
1. Dihydroxyacetone phosphate + NADH => Glycerol 3-phosphate + NAD; catalysed by Glycerol-3-phosphate dehydrogenase [NAD(+)], cytoplasmic (GPD1)
2. Isotetradecanoyl-CoA + Glycerol 3-phosphate => Coenzyme A + LysoPA(i-14:0/0:0); catalysed by Glycerol-3-phosphate acyltransferase (GPAM)
3. LysoPA(i-14:0/0:0) + Isoheptadecanoyl-CoA => PA(i-14:0/i-17:0) + Coenzyme A; catalysed by 1-Acyl-sn-glycerol-3-phosphate acyltransferase epsilon (AGPAT5)
4. Cytidine triphosphate + PA(i-14:0/i-17:0) => Pyrophosphate + CDP-DG(i-14:0/i-17:0); catalysed by Phosphatidate cytidylyltransferase 2 (CDS2)
5. CDP-DG(i-14:0/i-17:0) + Glycerol 3-phosphate => PGP(i-14:0/i-17:0) + Cytidine monophosphate; catalysed by CDP-diacylglycerol--glycerol-3-phosphate 3-phosphatidyltransferase, mitochondrial (PGS1)

Proteins:
Glycerol-3-phosphate dehydrogenase [NAD(+)], cytoplasmic (GPD1, P21695); 1-Acyl-sn-glycerol-3-phosphate acyltransferase epsilon (AGPAT5, Q9NUQ2); Phosphatidate cytidylyltransferase 2 (CDS2, O95674); CDP-diacylglycerol--glycerol-3-phosphate 3-phosphatidyltransferase, mitochondrial (PGS1, Q32NB8); Phosphatidylglycerophosphatase and protein-tyrosine phosphatase 1 (PTPMT1, Q8WUK0); Cardiolipin synthase (CRLS1, Q9UJA2); Glycerol-3-phosphate acyltransferase

Genes in the diagram:
GPAM

Metabolites:
CDP-DG(a-13:0/i-12:0); CDP-DG(i-14:0/i-17:0); Coenzyme A; Cytidine monophosphate; Cytidine triphosphate; Dihydroxyacetone phosphate; Glycerol 3-phosphate; Hydrogen Ion; Isoheptadecanoyl-CoA; Isotetradecanoyl-CoA; LysoPA(i-14:0/0:0); NAD; NADH; PA(i-14:0/i-17:0); PG(16:0/16:0); PGP(i-14:0/i-17:0); Phosphate; Pyrophosphate; Water

Summary:
Cardiolipin (CL) is an important component of the inner mitochondrial membrane where it constitutes about 20% of the total lipid composition. It is essential for the optimal function of numerous enzymes that are involved in mitochondrial energy metabolism (Wikipedia). Cardiolipin biosynthesis occurs mainly in the mitochondria, but there also exists an alternative synthesis route for CDP-diacylglycerol that takes place in the endoplasmic reticulum. This second route may supplement this pathway. All membrane-localized enzymes are coloured dark green in the image. First, dihydroxyacetone phosphate (or glycerone phosphate) from glycolysis is used by the cytosolic enzyme glycerol-3-phosphate dehydrogenase [NAD(+)] to synthesize sn-glycerol 3-phosphate. Second, the mitochondrial outer membrane enzyme glycerol-3-phosphate acyltransferase esterifies an acyl-group to the sn-1 position of sn-glycerol 3-phosphate to form 1-acyl-sn-glycerol 3-phosphate (lysophosphatidic acid or LPA). Third, the enzyme 1-acyl-sn-glycerol-3-phosphate acyltransferase converts LPA into phosphatidic acid (PA or 1,2-diacyl-sn-glycerol 3-phosphate) by esterifying an acyl-group to the sn-2 position of the glycerol backbone. PA is then transferred to the inner mitochondrial membrane to continue cardiolipin synthesis. Fourth, magnesium-dependent phosphatidate cytidylyltransferase catalyzes the conversion of PA into CDP-diacylglycerol. Fifth, CDP-diacylglycerol--glycerol-3-phosphate 3-phosphatidyltransferase synthesizes phosphatidylglycerophosphate (PGP). Sixth, phosphatidylglycerophosphatase and protein-tyrosine phosphatase dephosphorylates PGP to form phosphatidylglycerol (PG). Last, cardiolipin synthase catalyzes the synthesis of cardiolipin by transferring a phosphatidyl group from a second CDP-diacylglycerol to PG. It requires a divalent metal cation cofactor.

References:
PMID 16678169, PMID 21173190, PMID 22409430, PMID 16460752, PMID 24549054, PMID 7772607, PMID 14702039, PMID 17974005